Generic genome-scale metabolic model of Homo sapiens (QuantitativeBiology/ai-hackathon-humangem): Carnitine shuttle (mitochondrial)
Organism: Homo sapiens
112 reactions and 7 genes.

1. carnitine O-acetyltransferase (O-butanoylcarnitine) (MAR00161), EC 2.3.1.7
   CoA + O-butanoylcarnitine <-> butyryl-CoA + L-carnitine  (mitochondria)
   Genes: CRAT or CPT2
   Evidence: PMID 12133002, 4475632, 5810070

2. solute carrier (L-carnitine) (MAR00160)
   L-carnitine [cytosol] + O-butanoylcarnitine [mitochondria] <-> L-carnitine [mitochondria] + O-butanoylcarnitine [cytosol]
   Genes: SLC25A20
   Evidence: PMID 14598172, 18406340, 6361812, 8132483, 1735445, 1988962, 2351134, 2355017, 7892212

3. solute carrier (L-carnitine) (MAR00162)
   L-carnitine [mitochondria] + L-octanoylcarnitine [cytosol] <-> L-carnitine [cytosol] + L-octanoylcarnitine [mitochondria]
   Genes: SLC25A20
   Evidence: PMID 14598172, 18406340, 6361812, 8132483, 1735445, 1988962, 2351134, 2355017, 7892212

4. solute carrier (L-carnitine) (MAR02596)
   L-carnitine [cytosol] + O-propanoylcarnitine [mitochondria] <-> L-carnitine [mitochondria] + O-propanoylcarnitine [cytosol]
   Genes: SLC25A20
   Evidence: PMID 14598172, 18406340, 6361812, 8132483, 1735445, 1988962, 2351134, 2355017, 7892212

5. Octanoyl-CoA:L-carnitine O-octanoyltransferase (MAR00163), EC 2.3.1.137
   CoA + L-octanoylcarnitine <-> L-carnitine + octanoyl-CoA  (mitochondria)
   Genes: CROT
   Evidence: PMID 1735445, 1988962, 2355017, 6361812, 7892212

6. solute carrier (L-carnitine) (MAR02592)
   L-carnitine [mitochondria] + O-acetylcarnitine [cytosol] -> L-carnitine [cytosol] + O-acetylcarnitine [mitochondria]
   Genes: SLC25A20
   Evidence: PMID 14598172, 18406340, 6361812, 8132483, 1735445, 1988962, 2351134, 2355017, 7892212

7. solute carrier (dodecanoylcarnitine) (MAR02603)
   dodecanoylcarnitine [mitochondria] + L-carnitine [cytosol] <-> dodecanoylcarnitine [cytosol] + L-carnitine [mitochondria]
   Genes: SLC25A20 or SLC22A4

8. Acetyl-CoA:carnitine O-acetyltransferase (MAR02593), EC 2.3.1.7
   CoA + O-acetylcarnitine <-> acetyl-CoA + L-carnitine  (mitochondria)
   Genes: CRAT or CPT2
   Evidence: PMID 14598172, 2351134, 6361812, 8132483

9. carnitine O-acetyltransferase (O-propanoylcarnitine) (MAR02598), EC 2.3.1.7
   CoA + O-propanoylcarnitine <-> L-carnitine + propanoyl-CoA  (mitochondria)
   Genes: CRAT or CPT2
   Evidence: PMID 12133002, 4475632, 5810070

10. solute carrier (L-carnitine) (MAR02600)
   L-carnitine [mitochondria] + malonyl-carnitine [cytosol] -> L-carnitine [cytosol] + malonyl-carnitine [mitochondria]
   Genes: SLC22A1 or SLC25A20 or SLC22A4
   Evidence: PMID 14598172, 18406340, 6361812, 8132483, 1735445, 1988962, 2351134, 2355017, 7892212

11. solute carrier (L-carnitine) (MAR02606)
   L-carnitine [cytosol] + tridecanoylcarnitine [mitochondria] <-> L-carnitine [mitochondria] + tridecanoylcarnitine [cytosol]
   Genes: SLC25A20 or SLC22A4

12. palmitoyl-CoA:L-carnitine O-palmitoyltransferase (MAR02601), EC 2.3.1.7
   CoA + malonyl-carnitine <-> L-carnitine + malonyl-CoA  (mitochondria)
   Genes: CRAT or CPT2
   Evidence: PMID 1735445, 1988962, 2355017, 6361812, 7892212

13. carnitine O-acetyltransferase (dodecanoylcarnitine) (MAR02604), EC 2.3.1.7
   CoA + dodecanoylcarnitine <-> lauroyl-CoA + L-carnitine  (mitochondria)
   Genes: CRAT or CPT2

14. carnitine O-acetyltransferase (tridecanoylcarnitine) (MAR02607), EC 2.3.1.7
   CoA + tridecanoylcarnitine <-> L-carnitine + tridecanoyl-CoA  (mitochondria)
   Genes: CRAT or CPT2

15. solute carrier (L-carnitine) (MAR02609)
   L-carnitine [cytosol] + tetradecanoylcarnitine [mitochondria] <-> L-carnitine [mitochondria] + tetradecanoylcarnitine [cytosol]
   Genes: SLC22A1 or SLC25A20 or SLC22A4

16. carnitine O-acetyltransferase (tetradecanoylcarnitine) (MAR02610), EC 2.3.1.7
   CoA + tetradecanoylcarnitine <-> L-carnitine + myristoyl-CoA  (mitochondria)
   Genes: CRAT or CPT2

17. solute carrier (L-carnitine) (MAR02612)
   L-carnitine [cytosol] + tetradecenoylcarnitine(5) [mitochondria] <-> L-carnitine [mitochondria] + tetradecenoylcarnitine(5) [cytosol]
   Genes: SLC22A1 or SLC25A20 or SLC22A4

18. carnitine O-acetyltransferase ((9E)-tetradecenoyl-CoA) (MAR02613), EC 2.3.1.7
   (9E)-tetradecenoyl-CoA + L-carnitine <-> CoA + tetradecenoylcarnitine(5)  (mitochondria)
   Genes: CRAT or CPT2

19. solute carrier (L-carnitine) (MAR02616)
   L-carnitine [cytosol] + tetradecenoylcarnitine(7) [mitochondria] <-> L-carnitine [mitochondria] + tetradecenoylcarnitine(7) [cytosol]
   Genes: SLC22A1 or SLC25A20 or SLC22A4

20. carnitine O-acetyltransferase ((7Z)-tetradecenoyl-CoA) (MAR02618), EC 2.3.1.7
   (7Z)-tetradecenoyl-CoA + L-carnitine <-> CoA + tetradecenoylcarnitine(7)  (mitochondria)
   Genes: CRAT or CPT2

21. solute carrier (L-carnitine) (MAR02621)
   L-carnitine [cytosol] + tetradecenoylcarnitine(9) [mitochondria] <-> L-carnitine [mitochondria] + tetradecenoylcarnitine(9) [cytosol]
   Genes: SLC22A1 or SLC25A20 or SLC22A4

22. carnitine O-acetyltransferase (5-tetradecenoyl-CoA) (MAR02622), EC 2.3.1.7
   5-tetradecenoyl-CoA + L-carnitine <-> CoA + tetradecenoylcarnitine(9)  (mitochondria)
   Genes: CRAT or CPT2

23. solute carrier (L-carnitine) (MAR02624)
   L-carnitine [cytosol] + pentadecanoylcarnitine [mitochondria] <-> L-carnitine [mitochondria] + pentadecanoylcarnitine [cytosol]
   Genes: SLC22A1 or SLC25A20 or SLC22A4

24. carnitine O-acetyltransferase (pentadecanoylcarnitine) (MAR02625), EC 2.3.1.7
   CoA + pentadecanoylcarnitine <-> L-carnitine + pentadecanoyl-CoA  (mitochondria)
   Genes: CRAT or CPT2

25. solute carrier (L-carnitine) (MAR02629)
   L-carnitine [cytosol] + L-palmitoylcarnitine [mitochondria] <-> L-carnitine [mitochondria] + L-palmitoylcarnitine [cytosol]
   Genes: SLC22A1 or SLC25A20 or SLC22A4
   Evidence: PMID 14598172, 18406340, 6361812, 8132483, 1735445, 1988962, 2351134, 2355017, 7892212, 9399886, 10215651, 15107849, 16729965

26. palmitoyl-CoA:L-carnitine O-palmitoyltransferase (MAR02630), EC 2.3.1.7
   CoA + L-palmitoylcarnitine <-> L-carnitine + palmitoyl-CoA  (mitochondria)
   Genes: CRAT or CPT2
   Evidence: PMID 1735445, 1988962, 2355017, 6361812, 7892212, 7711730

27. solute carrier (hexadecenoylcarnitine(9)) (MAR02634)
   hexadecenoylcarnitine(9) [mitochondria] + L-carnitine [cytosol] <-> hexadecenoylcarnitine(9) [cytosol] + L-carnitine [mitochondria]
   Genes: SLC22A1 or SLC25A20 or SLC22A4

28. carnitine O-acetyltransferase (7-hexadecenoyl-CoA) (MAR02635), EC 2.3.1.7
   7-hexadecenoyl-CoA + L-carnitine <-> CoA + hexadecenoylcarnitine(9)  (mitochondria)
   Genes: CRAT or CPT2

29. solute carrier (L-carnitine) (MAR02638)
   L-carnitine [cytosol] + palmitoleoyl-carnitine [mitochondria] <-> L-carnitine [mitochondria] + palmitoleoyl-carnitine [cytosol]
   Genes: SLC22A1 or SLC25A20 or SLC22A4
   Evidence: PMID 14598172, 18406340, 6361812, 8132483, 1735445, 1988962, 2351134, 2355017, 7892212

30. palmitoyl-CoA:L-carnitine O-palmitoyltransferase (MAR02640), EC 2.3.1.7
   CoA + palmitoleoyl-carnitine <-> L-carnitine + palmitoleoyl-CoA  (mitochondria)
   Genes: CRAT or CPT2
   Evidence: PMID 1735445, 1988962, 2355017, 6361812, 7892212

31. solute carrier (heptadecanoylcarnitine) (MAR02644)
   heptadecanoylcarnitine [mitochondria] + L-carnitine [cytosol] <-> heptadecanoylcarnitine [cytosol] + L-carnitine [mitochondria]
   Genes: SLC25A20 or SLC22A4

32. carnitine O-acetyltransferase (heptadecanoylcarnitine) (MAR02646), EC 2.3.1.7
   CoA + heptadecanoylcarnitine <-> heptadecanoyl-CoA + L-carnitine  (mitochondria)
   Genes: CRAT or CPT2

33. solute carrier (heptadecenoylcarnitine(7)) (MAR02649)
   heptadecenoylcarnitine(7) [mitochondria] + L-carnitine [cytosol] <-> heptadecenoylcarnitine(7) [cytosol] + L-carnitine [mitochondria]
   Genes: SLC22A1 or SLC25A20 or SLC22A4

34. carnitine O-acetyltransferase ((10Z)-heptadecenoyl-CoA) (MAR02650), EC 2.3.1.7
   (10Z)-heptadecenoyl-CoA + L-carnitine <-> CoA + heptadecenoylcarnitine(7)  (mitochondria)
   Genes: CRAT or CPT2

35. solute carrier (heptadecenoylcarnitine(8)) (MAR02652)
   heptadecenoylcarnitine(8) [mitochondria] + L-carnitine [cytosol] <-> heptadecenoylcarnitine(8) [cytosol] + L-carnitine [mitochondria]
   Genes: SLC22A1 or SLC25A20 or SLC22A4

36. carnitine O-acetyltransferase (9-heptadecenoyl-CoA) (MAR02653), EC 2.3.1.7
   9-heptadecenoyl-CoA + L-carnitine <-> CoA + heptadecenoylcarnitine(8)  (mitochondria)
   Genes: CRAT or CPT2

37. solute carrier (L-carnitine) (MAR02655)
   L-carnitine [cytosol] + stearoylcarnitine [mitochondria] <-> L-carnitine [mitochondria] + stearoylcarnitine [cytosol]
   Genes: SLC25A20 or SLC22A4
   Evidence: PMID 10215651, 15107849, 16729965

38. carnitine O-acetyltransferase (stearoylcarnitine) (MAR02656), EC 2.3.1.7
   CoA + stearoylcarnitine <-> L-carnitine + stearoyl-CoA  (mitochondria)
   Genes: CRAT or CPT2

39. solute carrier (L-carnitine) (MAR02658)
   L-carnitine [cytosol] + octadecenoylcarnitine(5) [mitochondria] <-> L-carnitine [mitochondria] + octadecenoylcarnitine(5) [cytosol]
   Genes: SLC22A1 or SLC25A20 or SLC22A4

40. carnitine O-acetyltransferase ((13Z)-octadecenoyl-CoA) (MAR02659), EC 2.3.1.7
   (13Z)-octadecenoyl-CoA + L-carnitine <-> CoA + octadecenoylcarnitine(5)  (mitochondria)
   Genes: CRAT or CPT2

41. solute carrier (L-carnitine) (MAR02661)
   L-carnitine [cytosol] + (11Z)-octadecenoylcarnitine [mitochondria] <-> L-carnitine [mitochondria] + (11Z)-octadecenoylcarnitine [cytosol]
   Genes: SLC22A1 or SLC25A20 or SLC22A4

42. carnitine O-acetyltransferase (octadecenoylcarnitine(7)) (MAR02662), EC 2.3.1.7
   CoA + (11Z)-octadecenoylcarnitine <-> cis-vaccenoyl-CoA + L-carnitine  (mitochondria)
   Genes: CRAT or CPT2

43. solute carrier (L-carnitine) (MAR02664)
   L-carnitine [cytosol] + L-oleoylcarnitine [mitochondria] <-> L-carnitine [mitochondria] + L-oleoylcarnitine [cytosol]
   Genes: SLC22A1 or SLC25A20 or SLC22A4
   Evidence: PMID 14598172, 18406340, 6361812, 8132483, 1735445, 1988962, 2351134, 2355017, 7892212

44. carnitine O-acetyltransferase (L-oleoylcarnitine) (MAR02665), EC 2.3.1.7
   CoA + L-oleoylcarnitine <-> L-carnitine + oleoyl-CoA  (mitochondria)
   Genes: CRAT or CPT2
   Evidence: PMID 1735445, 1988962, 2355017, 6361812, 7892212

45. solute carrier ((9E)-octadecenoylcarnitine) (MAR02667)
   (9E)-octadecenoylcarnitine [cytosol] + L-carnitine [mitochondria] <-> (9E)-octadecenoylcarnitine [mitochondria] + L-carnitine [cytosol]
   Genes: SLC22A1 or SLC25A20 or SLC22A4

46. carnitine O-acetyltransferase ((9E)-octadecenoyl-CoA) (MAR02668), EC 2.3.1.7
   (9E)-octadecenoyl-CoA + L-carnitine <-> (9E)-octadecenoylcarnitine + CoA  (mitochondria)
   Genes: CRAT or CPT2

47. solute carrier (L-carnitine) (MAR02670)
   L-carnitine [cytosol] + (7Z)-octadecenoylcarnitine [mitochondria] <-> L-carnitine [mitochondria] + (7Z)-octadecenoylcarnitine [cytosol]
   Genes: SLC22A1 or SLC25A20 or SLC22A4

48. carnitine O-acetyltransferase ((7Z)-octadecenoyl-CoA) (MAR02671), EC 2.3.1.7
   (7Z)-octadecenoyl-CoA + L-carnitine <-> CoA + (7Z)-octadecenoylcarnitine  (mitochondria)
   Genes: CRAT or CPT2

49. solute carrier ((6Z,9Z)-octadecadienoylcarnitine) (MAR02673)
   (6Z,9Z)-octadecadienoylcarnitine [cytosol] + L-carnitine [mitochondria] <-> (6Z,9Z)-octadecadienoylcarnitine [mitochondria] + L-carnitine [cytosol]
   Genes: SLC22A1 or SLC25A20 or SLC22A4

50. carnitine O-acetyltransferase ((6Z,9Z)-octadecadienoyl-CoA) (MAR02674), EC 2.3.1.7
   (6Z,9Z)-octadecadienoyl-CoA + L-carnitine <-> (6Z,9Z)-octadecadienoylcarnitine + CoA  (mitochondria)
   Genes: CRAT or CPT2

51. solute carrier (L-carnitine) (MAR02676)
   L-carnitine [cytosol] + nonadecanoylcarnitine [mitochondria] <-> L-carnitine [mitochondria] + nonadecanoylcarnitine [cytosol]
   Genes: SLC25A20 or SLC22A4

52. carnitine O-acetyltransferase (nonadecanoylcarnitine) (MAR02677), EC 2.3.1.7
   CoA + nonadecanoylcarnitine <-> L-carnitine + nonadecanoyl-CoA  (mitochondria)
   Genes: CRAT or CPT2

53. solute carrier (eicosanoylcarnitine) (MAR02679)
   eicosanoylcarnitine [mitochondria] + L-carnitine [cytosol] <-> eicosanoylcarnitine [cytosol] + L-carnitine [mitochondria]
   Genes: SLC22A1 or SLC25A20 or SLC22A4

54. carnitine O-acetyltransferase (eicosanoylcarnitine) (MAR02680), EC 2.3.1.7
   CoA + eicosanoylcarnitine <-> eicosanoyl-CoA + L-carnitine  (mitochondria)
   Genes: CRAT or CPT2

55. solute carrier (eicosenoylcarnitine(7)) (MAR02682)
   eicosenoylcarnitine(7) [mitochondria] + L-carnitine [cytosol] <-> eicosenoylcarnitine(7) [cytosol] + L-carnitine [mitochondria]
   Genes: SLC22A1 or SLC25A20 or SLC22A4

56. carnitine O-acetyltransferase ((13Z)-eicosenoyl-CoA) (MAR02683), EC 2.3.1.7
   (13Z)-eicosenoyl-CoA + L-carnitine <-> CoA + eicosenoylcarnitine(7)  (mitochondria)
   Genes: CRAT or CPT2

57. solute carrier (eicosenoylcarnitine(9)) (MAR02685)
   eicosenoylcarnitine(9) [mitochondria] + L-carnitine [cytosol] <-> eicosenoylcarnitine(9) [cytosol] + L-carnitine [mitochondria]
   Genes: SLC22A1 or SLC25A20 or SLC22A4

58. carnitine O-acetyltransferase ((11Z)-eicosenoyl-CoA) (MAR02686), EC 2.3.1.7
   (11Z)-eicosenoyl-CoA + L-carnitine <-> CoA + eicosenoylcarnitine(9)  (mitochondria)
   Genes: CRAT or CPT2

59. solute carrier (eicosenoylcarnitine(11)) (MAR02688)
   eicosenoylcarnitine(11) [mitochondria] + L-carnitine [cytosol] <-> eicosenoylcarnitine(11) [cytosol] + L-carnitine [mitochondria]
   Genes: SLC22A1 or SLC25A20 or SLC22A4

60. carnitine O-acetyltransferase (9-eicosenoyl-CoA) (MAR02689), EC 2.3.1.7
   9-eicosenoyl-CoA + L-carnitine <-> CoA + eicosenoylcarnitine(11)  (mitochondria)
   Genes: CRAT or CPT2

61. solute carrier ((8Z,11Z)-eicosadienoylcarnitine) (MAR02691)
   (8Z,11Z)-eicosadienoylcarnitine [cytosol] + L-carnitine [mitochondria] <-> (8Z,11Z)-eicosadienoylcarnitine [mitochondria] + L-carnitine [cytosol]
   Genes: SLC22A1 or SLC25A20 or SLC22A4

62. carnitine O-acetyltransferase ((8Z,11Z)-eicosadienoyl-CoA) (MAR02692), EC 2.3.1.7
   (8Z,11Z)-eicosadienoyl-CoA + L-carnitine <-> (8Z,11Z)-eicosadienoylcarnitine + CoA  (mitochondria)
   Genes: CRAT or CPT2

63. solute carrier ((5Z,8Z,11Z)-eicosatrienoylcarnitine) (MAR02695)
   (5Z,8Z,11Z)-eicosatrienoylcarnitine [cytosol] + L-carnitine [mitochondria] <-> (5Z,8Z,11Z)-eicosatrienoylcarnitine [mitochondria] + L-carnitine [cytosol]
   Genes: SLC22A1 or SLC25A20 or SLC22A4

64. carnitine O-acetyltransferase ((5Z,8Z,11Z)-eicosatrienoyl-CoA) (MAR02697), EC 2.3.1.7
   (5Z,8Z,11Z)-eicosatrienoyl-CoA + L-carnitine <-> (5Z,8Z,11Z)-eicosatrienoylcarnitine + CoA  (mitochondria)
   Genes: CRAT or CPT2

65. solute carrier (heneicosanoylcarnitine) (MAR02700)
   heneicosanoylcarnitine [mitochondria] + L-carnitine [cytosol] <-> heneicosanoylcarnitine [cytosol] + L-carnitine [mitochondria]
   Genes: SLC22A1 or SLC25A20 or SLC22A4

66. carnitine O-acetyltransferase (heneicosanoylcarnitine) (MAR02701), EC 2.3.1.7
   CoA + heneicosanoylcarnitine <-> heneicosanoyl-CoA + L-carnitine  (mitochondria)
   Genes: CRAT or CPT2

67. solute carrier (docosanoylcarnitine) (MAR02703)
   docosanoylcarnitine [mitochondria] + L-carnitine [cytosol] <-> docosanoylcarnitine [cytosol] + L-carnitine [mitochondria]
   Genes: SLC22A1 or SLC25A20 or SLC22A4

68. carnitine O-acetyltransferase (docosanoylcarnitine) (MAR02704), EC 2.3.1.7
   CoA + docosanoylcarnitine <-> docosanoyl-CoA + L-carnitine  (mitochondria)
   Genes: CRAT or CPT2

69. solute carrier (docosenoylcarnitine) (MAR02706)
   docosenoylcarnitine [mitochondria] + L-carnitine [cytosol] <-> docosenoylcarnitine [cytosol] + L-carnitine [mitochondria]
   Genes: SLC22A1 or SLC25A20 or SLC22A4

70. carnitine O-acetyltransferase ((13Z)-docosenoyl-CoA) (MAR02707), EC 2.3.1.7
   (13Z)-docosenoyl-CoA + L-carnitine <-> CoA + docosenoylcarnitine  (mitochondria)
   Genes: CRAT or CPT2

71. solute carrier (docosenoylcarnitine(11)) (MAR02709)
   docosenoylcarnitine(11) [mitochondria] + L-carnitine [cytosol] <-> docosenoylcarnitine(11) [cytosol] + L-carnitine [mitochondria]
   Genes: SLC22A1 or SLC25A20 or SLC22A4

72. carnitine O-acetyltransferase ((11Z)-docosenoyl-CoA) (MAR02710), EC 2.3.1.7
   (11Z)-docosenoyl-CoA + L-carnitine <-> CoA + docosenoylcarnitine(11)  (mitochondria)
   Genes: CRAT or CPT2

73. solute carrier (L-carnitine) (MAR02712)
   L-carnitine [cytosol] + octadecatrienoylcarnitine [mitochondria] <-> L-carnitine [mitochondria] + octadecatrienoylcarnitine [cytosol]
   Genes: SLC22A1 or SLC25A20 or SLC22A4

74. carnitine O-acetyltransferase (octadecatrienoylcarnitine) (MAR02713), EC 2.3.1.7
   CoA + octadecatrienoylcarnitine <-> L-carnitine + linolenoyl-CoA  (mitochondria)
   Genes: CRAT or CPT2

75. solute carrier ((6Z,9Z,12Z,15Z)-octadecatetraenoylcarnitine) (MAR02715)
   (6Z,9Z,12Z,15Z)-octadecatetraenoylcarnitine [cytosol] + L-carnitine [mitochondria] <-> (6Z,9Z,12Z,15Z)-octadecatetraenoylcarnitine [mitochondria] + L-carnitine [cytosol]
   Genes: SLC22A9 or SLC22A1 or SLC25A20 or SLC22A4

76. carnitine O-acetyltransferase ((6Z,9Z,12Z,15Z)-octadecatetraenoyl-CoA) (MAR02716), EC 2.3.1.7
   (6Z,9Z,12Z,15Z)-octadecatetraenoyl-CoA + L-carnitine <-> (6Z,9Z,12Z,15Z)-octadecatetraenoylcarnitine + CoA  (mitochondria)
   Genes: CRAT or CPT2

77. solute carrier ((8Z,11Z,14Z,17Z)-eicosatetraenoylcarnitine) (MAR02718)
   (8Z,11Z,14Z,17Z)-eicosatetraenoylcarnitine [cytosol] + L-carnitine [mitochondria] <-> (8Z,11Z,14Z,17Z)-eicosatetraenoylcarnitine [mitochondria] + L-carnitine [cytosol]
   Genes: SLC22A1 or SLC25A20 or SLC22A4

78. carnitine O-acetyltransferase ((8Z,11Z,14Z,17Z)-eicosatetraenoyl-CoA) (MAR02719), EC 2.3.1.7
   (8Z,11Z,14Z,17Z)-eicosatetraenoyl-CoA + L-carnitine <-> (8Z,11Z,14Z,17Z)-eicosatetraenoylcarnitine + CoA  (mitochondria)
   Genes: CRAT or CPT2

79. solute carrier ((5Z,8Z,11Z,14Z,17Z)-eicosapentaenoylcarnitine) (MAR02722)
   (5Z,8Z,11Z,14Z,17Z)-eicosapentaenoylcarnitine [cytosol] + L-carnitine [mitochondria] <-> (5Z,8Z,11Z,14Z,17Z)-eicosapentaenoylcarnitine [mitochondria] + L-carnitine [cytosol]
   Genes: SLC22A1 or SLC25A20 or SLC22A4

80. carnitine O-acetyltransferase ((5Z,8Z,11Z,14Z,17Z)-eicosapentaenoyl-CoA) (MAR02724), EC 2.3.1.7
   (5Z,8Z,11Z,14Z,17Z)-eicosapentaenoyl-CoA + L-carnitine <-> (5Z,8Z,11Z,14Z,17Z)-eicosapentaenoylcarnitine + CoA  (mitochondria)
   Genes: CRAT or CPT2

81. solute carrier ((7Z,10Z,13Z,16Z,19Z)-docosapentaenoylcarnitine) (MAR02727)
   (7Z,10Z,13Z,16Z,19Z)-docosapentaenoylcarnitine [cytosol] + L-carnitine [mitochondria] <-> (7Z,10Z,13Z,16Z,19Z)-docosapentaenoylcarnitine [mitochondria] + L-carnitine [cytosol]
   Genes: SLC22A1 or SLC25A20 or SLC22A4

82. carnitine O-acetyltransferase ((7Z,10Z,13Z,16Z,19Z)-docosapentaenoyl-CoA) (MAR02729), EC 2.3.1.7
   (7Z,10Z,13Z,16Z,19Z)-docosapentaenoyl-CoA + L-carnitine <-> (7Z,10Z,13Z,16Z,19Z)-docosapentaenoylcarnitine + CoA  (mitochondria)
   Genes: CRAT or CPT2

83. solute carrier (docosahexaenoylcarnitine) (MAR02731)
   docosahexaenoylcarnitine [mitochondria] + L-carnitine [cytosol] <-> docosahexaenoylcarnitine [cytosol] + L-carnitine [mitochondria]
   Genes: SLC22A1 or SLC25A20 or SLC22A4

84. carnitine O-acetyltransferase ((4Z,7Z,10Z,13Z,16Z,19Z)-docosahexaenoyl-CoA) (MAR02732), EC 2.3.1.7
   (4Z,7Z,10Z,13Z,16Z,19Z)-docosahexaenoyl-CoA + L-carnitine <-> CoA + docosahexaenoylcarnitine  (mitochondria)
   Genes: CRAT or CPT2

85. solute carrier ((11Z,14Z,17Z)-eicosatrienoylcarnitine) (MAR02734)
   (11Z,14Z,17Z)-eicosatrienoylcarnitine [cytosol] + L-carnitine [mitochondria] <-> (11Z,14Z,17Z)-eicosatrienoylcarnitine [mitochondria] + L-carnitine [cytosol]
   Genes: SLC25A20 or SLC22A4
   Evidence: PMID 10215651, 15107849, 16729965

86. carnitine O-acetyltransferase ((11Z,14Z,17Z)-eicosatrienoyl-CoA) (MAR02735), EC 2.3.1.7
   (11Z,14Z,17Z)-eicosatrienoyl-CoA + L-carnitine <-> (11Z,14Z,17Z)-eicosatrienoylcarnitine + CoA  (mitochondria)
   Genes: CRAT or CPT2

87. solute carrier (13,16,19-docosatrienoylcarnitine) (MAR02737)
   13,16,19-docosatrienoylcarnitine [cytosol] + L-carnitine [mitochondria] <-> 13,16,19-docosatrienoylcarnitine [mitochondria] + L-carnitine [cytosol]
   Genes: SLC22A1 or SLC25A20 or SLC22A4

88. carnitine O-acetyltransferase (13,16,19-docosatrienoyl-CoA) (MAR02738), EC 2.3.1.7
   13,16,19-docosatrienoyl-CoA + L-carnitine <-> 13,16,19-docosatrienoylcarnitine + CoA  (mitochondria)
   Genes: CRAT or CPT2

89. solute carrier (10,13,16,19-docosatetraenoylcarnitine) (MAR02740)
   10,13,16,19-docosatetraenoylcarnitine [cytosol] + L-carnitine [mitochondria] <-> 10,13,16,19-docosatetraenoylcarnitine [mitochondria] + L-carnitine [cytosol]
   Genes: SLC22A1 or SLC25A20 or SLC22A4

90. carnitine O-acetyltransferase (10,13,16,19-docosatetraenoyl-CoA) (MAR02741), EC 2.3.1.7
   10,13,16,19-docosatetraenoyl-CoA + L-carnitine <-> 10,13,16,19-docosatetraenoylcarnitine + CoA  (mitochondria)
   Genes: CRAT or CPT2

91. solute carrier (L-carnitine) (MAR02744)
   L-carnitine [cytosol] + linoleic-carnitine [mitochondria] <-> L-carnitine [mitochondria] + linoleic-carnitine [cytosol]
   Genes: SLC22A9 or SLC22A1 or SLC25A20 or SLC22A4

92. solute carrier (gamma-linolenoylcarnitine) (MAR02748)
   gamma-linolenoylcarnitine [mitochondria] + L-carnitine [cytosol] <-> gamma-linolenoylcarnitine [cytosol] + L-carnitine [mitochondria]
   Genes: SLC25A20 or SLC22A4

93. carnitine O-acetyltransferase (gamma-linolenoylcarnitine) (MAR02750), EC 2.3.1.7
   CoA + gamma-linolenoylcarnitine <-> gamma-linolenoyl-CoA + L-carnitine  (mitochondria)
   Genes: CRAT or CPT2

94. solute carrier (eicosatrienoylcarnitine) (MAR02753)
   eicosatrienoylcarnitine [mitochondria] + L-carnitine [cytosol] <-> eicosatrienoylcarnitine [cytosol] + L-carnitine [mitochondria]
   Genes: SLC22A1 or SLC25A20 or SLC22A4

95. carnitine O-acetyltransferase (eicosatrienoylcarnitine) (MAR02754), EC 2.3.1.7
   CoA + eicosatrienoylcarnitine <-> dihomo-gamma-linolenoyl-CoA + L-carnitine  (mitochondria)
   Genes: CRAT or CPT2

96. solute carrier (arachidonyl-carnitine) (MAR02757)
   arachidonyl-carnitine [mitochondria] + L-carnitine [cytosol] <-> arachidonyl-carnitine [cytosol] + L-carnitine [mitochondria]
   Genes: SLC22A1 or SLC25A20 or SLC22A4

97. palmitoyl-CoA:L-carnitine O-palmitoyltransferase (MAR02758), EC 2.3.1.7
   arachidonyl-carnitine + CoA <-> arachidonoyl-CoA + L-carnitine  (mitochondria)
   Genes: CRAT or CPT2

98. solute carrier (L-carnitine) (MAR02760)
   L-carnitine [cytosol] + docosatetraenoylcarnitine [mitochondria] <-> L-carnitine [mitochondria] + docosatetraenoylcarnitine [cytosol]
   Genes: SLC25A20 or SLC22A4

99. carnitine O-acetyltransferase ((7Z,10Z,13Z,16Z)-docosatetraenoyl-CoA) (MAR02761), EC 2.3.1.7
   (7Z,10Z,13Z,16Z)-docosatetraenoyl-CoA + L-carnitine <-> CoA + docosatetraenoylcarnitine  (mitochondria)
   Genes: CRAT or CPT2

100. solute carrier ((4Z,7Z,10Z,13Z,16Z)-docosapentaenoylcarnitine) (MAR02764)
   (4Z,7Z,10Z,13Z,16Z)-docosapentaenoylcarnitine [cytosol] + L-carnitine [mitochondria] <-> (4Z,7Z,10Z,13Z,16Z)-docosapentaenoylcarnitine [mitochondria] + L-carnitine [cytosol]
   Genes: SLC22A1 or SLC25A20 or SLC22A4

101. carnitine O-acetyltransferase ((4Z,7Z,10Z,13Z,16Z)-docosapentaenoyl-CoA) (MAR02766), EC 2.3.1.7
   (4Z,7Z,10Z,13Z,16Z)-docosapentaenoyl-CoA + L-carnitine <-> (4Z,7Z,10Z,13Z,16Z)-docosapentaenoylcarnitine + CoA  (mitochondria)
   Genes: CRAT or CPT2

102. solute carrier (eicosadienoylcarnitine) (MAR02769)
   eicosadienoylcarnitine [mitochondria] + L-carnitine [cytosol] <-> eicosadienoylcarnitine [cytosol] + L-carnitine [mitochondria]
   Genes: SLC22A1 or SLC25A20 or SLC22A4

103. carnitine O-acetyltransferase ((11Z,14Z)-eicosadienoyl-CoA) (MAR02770), EC 2.3.1.7
   (11Z,14Z)-eicosadienoyl-CoA + L-carnitine <-> CoA + eicosadienoylcarnitine  (mitochondria)
   Genes: CRAT or CPT2

104. solute carrier ((13Z,16Z)-docosadienoylcarnitine) (MAR02772)
   (13Z,16Z)-docosadienoylcarnitine [cytosol] + L-carnitine [mitochondria] <-> (13Z,16Z)-docosadienoylcarnitine [mitochondria] + L-carnitine [cytosol]
   Genes: SLC22A9 or SLC22A1 or SLC25A20 or SLC22A4

105. carnitine O-acetyltransferase ((13Z,16Z)-docosadienoyl-CoA) (MAR02773), EC 2.3.1.7
   (13Z,16Z)-docosadienoyl-CoA + L-carnitine <-> (13Z,16Z)-docosadienoylcarnitine + CoA + H+  (mitochondria)
   Genes: CRAT or CPT2

106. solute carrier (10,13,16-docosatrienoylcarnitine) (MAR02775)
   10,13,16-docosatrienoylcarnitine [cytosol] + L-carnitine [mitochondria] <-> 10,13,16-docosatrienoylcarnitine [mitochondria] + L-carnitine [cytosol]
   Genes: SLC22A9 or SLC22A1 or SLC25A20 or SLC22A4

107. carnitine O-acetyltransferase (10,13,16-docosatrienoyl-CoA) (MAR02776), EC 2.3.1.7
   10,13,16-docosatrienoyl-CoA + L-carnitine <-> 10,13,16-docosatrienoylcarnitine + CoA  (mitochondria)
   Genes: CRAT or CPT2

108. 4,8-dimethylnonanoylcarnitine to 4,8-dimethylnonanoylcarnitine conversion (MAR03520)
   4,8-dimethylnonanoylcarnitine [cytosol] + L-carnitine [mitochondria] <-> 4,8-dimethylnonanoylcarnitine [mitochondria] + L-carnitine [cytosol]

109. 4(R),8-dimethyl-nonanoyl-CoA to 4,8-dimethylnonanoylcarnitine conversion (MAR03519)
   4(R),8-dimethyl-nonanoyl-CoA + L-carnitine <-> 4,8-dimethylnonanoylcarnitine + CoA  (mitochondria)

110. 2,6-dimethylheptanoyl-carnitine to 2,6-dimethylheptanoyl-carnitine conversion (MAR08418)
   2,6-dimethylheptanoyl-carnitine [cytosol] + L-carnitine [mitochondria] <-> 2,6-dimethylheptanoyl-carnitine [mitochondria] + L-carnitine [cytosol]

111. 2(S),6-dimethyl-heptanoyl-CoA to 2,6-dimethylheptanoyl-carnitine conversion (MAR08417)
   2(S),6-dimethyl-heptanoyl-CoA + L-carnitine <-> 2,6-dimethylheptanoyl-carnitine + CoA  (mitochondria)

112. carnitine O-acetyltransferase (linoleic-carnitine) (MAR02745), EC 2.3.1.7
   CoA + linoleic-carnitine -> L-carnitine + linoleoyl-CoA  (mitochondria)
   Genes: CRAT or CPT2